Selenoamino acid metabolism in Salmonella enterica subsp enterica serovar Agona str 33 A 05
Subsystem of AGORA2 Salmonella enterica subsp enterica serovar Agona str 33 A 05, a genome-scale metabolic model of Salmonella enterica subsp enterica serovar Agona str 33 A 05, version 2.01. It holds 3 reactions and 4 genes.

1. Se-Adenosylselenohomocysteine Hydrolase (SEAHCYSHYD), EC 3.3.1.1
   H2O + Se-Adenosylselenohomocysteine -> Adenosine + Selenohomocysteine  (cytosol)
   Genes: WP_001007164.1
   MetaNetX MNXR4794

2. Selenophosphate Synthase (SELNPS), EC 2.7.9.3
   ATP + H2O + Selenide -> AMP + phosphate + Selenophosphate  (cytosol)
   Genes: SA33_RS17965 or WP_000434528.1
   MetaNetX MNXR84186

3. selenocysteine synthase (SELCYSS), EC 2.9.1.1
   Selenophosphate + L-Seryl-tRNA(Sec) -> H+ + phosphate + L-Selenocysteinyl-tRNA(Sec)  (cytosol)
   Genes: WP_000933973.1

Genes: WP_001007164.1, WP_000933973.1, SA33_RS17965, WP_000434528.1